SRR9220197.asm1 (Gibbons-Lab/2021_microbiome_course_data): Transport (part 1 of 2)
Organism: an organism or community that the file does not name
159 reactions and 129 genes.
The model file names no subsystems; reactions are grouped by the subsystem or pathway that their identifiers have in BiGG, VMH, KEGG or MetaCyc, so a group may be only a fragment of its pathway.

1. 2 Phosphoglycolate transport inout via proton symport (2PGLYCt6)
   2-Phosphoglycolate [extracellular space] + H+ [extracellular space] ⇌ 2-Phosphoglycolate [cytosol] + H+ [cytosol]
   MetaNetX MNXR94822

2. 3 methylbutanoic acid transport H symport (3MBAt6)
   3 methylbutanoic acid [cytosol] + H+ [cytosol] ⇌ 3 methylbutanoic acid [extracellular space] + H+ [extracellular space]

3. MNXR68734 (4HBAt)
   4-Hydroxy-benzyl alcohol [extracellular space] ⇌ 4-Hydroxy-benzyl alcohol [cytosol]

4. Trans-4-Hydroxy-L-proline transport (transport mechanism unknown - evidence from biolog data) (4HPRO_LT_Et)
   Trans 4 Hydroxy L proline [extracellular space] ⇌ Trans 4 Hydroxy L proline [cytosol]

5. Acetoacetate transport (transport mechanism unknown - evidence from biolog data) (ACAC_Et)
   Acetoacetate [extracellular space] ⇌ Acetoacetate [cytosol]

6. N-Acetyl-D-glucosamine transport via PEP:Pyr PTS (ACGApts)
   N-Acetyl-D-glucosamine [extracellular space] + Phosphoenolpyruvate [cytosol] → N-Acetyl-D-glucosamine 6-phosphate [cytosol] + Pyruvate [cytosol]
   Genes: k141_62_278 or k141_62_75 or (k141_62_278 and k141_62_75)
   MetaNetX MNXR95253

7. Galactose transport via PTS (GALpts)
   D-Galactose [extracellular space] + Phosphoenolpyruvate [cytosol] ⇌ D-Galactose 6-phosphate [cytosol] + Pyruvate [cytosol]
   Genes: k141_62_278

8. L-alanine transport via ABC system (ALAabc)
   L-Alanine [extracellular space] + ATP [cytosol] + H2O [cytosol] → ADP [cytosol] + L-Alanine [cytosol] + H+ [cytosol] + Phosphate [cytosol]
   Genes: k141_19_2 or k141_19_3 or k141_21_221 or k141_21_442 or k141_21_443 or (k141_64_20 and k141_64_21 and k141_64_22 and k141_64_23)
   MetaNetX MNXR95703

9. Arbutin transport via PEPPyr PTS (ARBTpts)
   Arbutin [extracellular space] + Phosphoenolpyruvate [cytosol] → Arbutin 6-phosphate [cytosol] + Pyruvate [cytosol]
   Genes: k141_62_278 or (k141_62_278 and k141_62_75)
   Rhea 34943, 34944; MetaNetX MNXR95932

10. L-arabinose transport via ABC system (ARBabc), EC 3.6.3.17
   L-Arabinose [extracellular space] + ATP [cytosol] + H2O [cytosol] → ADP [cytosol] + L-Arabinose [cytosol] + H+ [cytosol] + Phosphate [cytosol]
   Genes: k141_18_21 and k141_19_7 and k141_56_102
   MetaNetX MNXR95935

11. L-arabinose transport via proton symport (ARBt2r)
   L-Arabinose [extracellular space] + H+ [extracellular space] → L-Arabinose [cytosol] + H+ [cytosol]
   Genes: k141_19_8 or k141_50_43
   MetaNetX MNXR95936

12. L-ascorbate transport via PEP:Pyr PTS (ASCBpts)
   L-Ascorbate [extracellular space] + Phosphoenolpyruvate [cytosol] → L-ascorbate-6-phosphate [cytosol] + Pyruvate [cytosol]
   Genes: k141_62_278 and k141_62_282

13. L-aspartate transport via ABC system (ASPabc), EC 3.6.3.21
   L-Aspartate [extracellular space] + ATP [cytosol] + H2O [cytosol] → ADP [cytosol] + L-Aspartate [cytosol] + H+ [cytosol] + Phosphate [cytosol]
   Genes: k141_19_2 or k141_19_3 or k141_21_221 or k141_21_442 or k141_21_443 or (k141_21_441 and k141_58_17) or (k141_21_442 and k141_21_443)
   Rhea 29039, 29040; MetaNetX MNXR96103

14. Beta Alanine transport in via proton symport (BALAt2r)
   Beta-Alanine [extracellular space] + H+ [extracellular space] → Beta-Alanine [cytosol] + H+ [cytosol]
   Genes: k141_56_88
   Rhea 29459, 29460; MetaNetX MNXR96212

15. Biotin ABC transporter (BTNt)
   ATP [cytosol] + Biotin [extracellular space] + H2O [cytosol] → ADP [cytosol] + Biotin [cytosol] + H+ [cytosol] + Phosphate [cytosol]
   Genes: k141_21_20

16. Calcium efflux  via ABC system (CA2abc1), EC 3.6.3.8
   ATP [cytosol] + Calcium [cytosol] + H2O [cytosol] → ADP [cytosol] + Calcium [extracellular space] + H+ [cytosol] + Phosphate [cytosol]
   Genes: k141_22_3
   Rhea 18105, 18106; MetaNetX MNXR96435

17. Cadmium transport out via ABC system (CD2abc1), EC 3.6.3.3, 3.6.3.46
   ATP [cytosol] + Cadmium [cytosol] + H2O [cytosol] → ADP [cytosol] + Cadmium [extracellular space] + H+ [cytosol] + Phosphate [cytosol]
   Genes: k141_60_60 or k141_62_412
   Rhea 12132, 12133; MetaNetX MNXR96495

18. Cellobiose transport via ATP transporter (CELLBabc)
   ATP [cytosol] + Cellobiose [extracellular space] + H2O [cytosol] → ADP [cytosol] + Cellobiose [cytosol] + H+ [cytosol] + Phosphate [cytosol]
   Genes: (k141_62_142 and k141_62_143) or (k141_62_140 and k141_62_143 and k141_62_144)
   MetaNetX MNXR96587

19. Choline transport via ABC system (CHLabc)
   ATP [cytosol] + Choline [extracellular space] + H2O [cytosol] → ADP [cytosol] + Choline [cytosol] + H+ [cytosol] + Phosphate [cytosol]
   Genes: k141_21_176 or k141_49_74
   Rhea 38715, 38716; MetaNetX MNXR96691

20. COAt
   CoA [extracellular space] ⇌ CoA [cytosol]
   MetaNetX MNXR96815

21. L-cysteine transport via ABC system (CYSabc), EC 3.6.3.21
   ATP [cytosol] + L-Cysteine [extracellular space] + H2O [cytosol] → ADP [cytosol] + L-Cysteine [cytosol] + H+ [cytosol] + Phosphate [cytosol]
   Genes: k141_19_2 or k141_19_3 or k141_21_221 or k141_21_442 or k141_21_443 or (k141_19_3 and k141_21_443)
   Rhea 29783, 29784; MetaNetX MNXR97025

22. D-alanine transport via proton symport (DALAt2r)
   D-Alanine [extracellular space] + H+ [extracellular space] → D-Alanine [cytosol] + H+ [cytosol]
   Genes: k141_62_375 or k141_62_383
   Rhea 28903, 28904; MetaNetX MNXR97135

23. Dextrin transport in via proton symport (DEXTRINt2)
   Dextrin [extracellular space] + H+ [extracellular space] → Dextrin [cytosol] + H+ [cytosol]
   MetaNetX MNXR97260

24. Dipeptide transport via ABC system  ala asp (DIPEPabc1)
   Ala L asp L [extracellular space] + ATP [cytosol] + H2O [cytosol] → ADP [cytosol] + Ala L asp L [cytosol] + H+ [cytosol] + Phosphate [cytosol]
   Genes: k141_49_117 and k141_49_91 and k141_62_143
   Rhea 37263, 37264; MetaNetX MNXR97467

25. Dipeptide transport via ABC system  gly glu (DIPEPabc10)
   ATP [cytosol] + Gly glu L [extracellular space] + H2O [cytosol] → ADP [cytosol] + Gly glu L [cytosol] + H+ [cytosol] + Phosphate [cytosol]
   Genes: k141_49_117 and k141_49_91 and k141_62_143
   MetaNetX MNXR97468

26. Dipeptide transport via ABC system  met ala (DIPEPabc12)
   ATP [cytosol] + H2O [cytosol] + Met L ala L C8H16N2O3S [extracellular space] → ADP [cytosol] + H+ [cytosol] + Met L ala L C8H16N2O3S [cytosol] + Phosphate [cytosol]
   Genes: k141_49_117 and k141_49_91 and k141_62_143
   MetaNetX MNXR97470

27. Dipeptide transport via ABC system  gly asp (DIPEPabc13)
   ATP [cytosol] + Gly asp L [extracellular space] + H2O [cytosol] → ADP [cytosol] + Gly asp L [cytosol] + H+ [cytosol] + Phosphate [cytosol]
   Genes: k141_49_117 and k141_49_91 and k141_62_143
   MetaNetX MNXR142734

28. Dipeptide transport via ABC system  gly pro L (DIPEPabc14)
   ATP [cytosol] + Gly pro L C7H12N2O3 [extracellular space] + H2O [cytosol] → ADP [cytosol] + Gly pro L C7H12N2O3 [cytosol] + H+ [cytosol] + Phosphate [cytosol]
   Genes: k141_49_117 and k141_49_91 and k141_62_143
   MetaNetX MNXR97472

29. Dipeptide transport via ABC system  cgly (DIPEPabc15)
   ATP [cytosol] + Cys Gly [extracellular space] + H2O [cytosol] → ADP [cytosol] + Cys Gly [cytosol] + H+ [cytosol] + Phosphate [cytosol]
   Genes: k141_49_117 and k141_49_91 and k141_62_143
   MetaNetX MNXR96656

30. Dipeptide transport via ABC system  ala glu (DIPEPabc3)
   Ala L glu L [extracellular space] + ATP [cytosol] + H2O [cytosol] → ADP [cytosol] + Ala L glu L [cytosol] + H+ [cytosol] + Phosphate [cytosol]
   Genes: k141_49_117 and k141_49_91 and k141_62_143
   MetaNetX MNXR97474

31. Dipeptide transport via ABC system  gly asn (DIPEPabc8)
   ATP [cytosol] + Gly asn L [extracellular space] + H2O [cytosol] → ADP [cytosol] + Gly asn L [cytosol] + H+ [cytosol] + Phosphate [cytosol]
   Genes: k141_49_117 and k141_49_91 and k141_62_143
   MetaNetX MNXR97479

32. 5-Deoxy-D-ribose transport by diffusion (DRIBtex_1)
   5'-deoxyribose [cytosol] → 5'-deoxyribose [extracellular space]

33. D-serine transport via proton symport (DSERt2)
   H+ [extracellular space] + D-Serine [extracellular space] → H+ [cytosol] + D-Serine [cytosol]
   Genes: k141_62_375 or k141_62_383
   MetaNetX MNXR97798

34. 1-deoxy-d-xyluose transport (DXYLUDtex)
   1-deoxy-D-xylulose [extracellular space] ⇌ 1-deoxy-D-xylulose [periplasm]
   Rhea 28446, 28447; MetaNetX MNXR97833

35. Iron (II) transport via ABC system (FE2abc)
   ATP [cytosol] + Fe2+ [extracellular space] + H2O [cytosol] → ADP [cytosol] + Fe2+ [cytosol] + H+ [cytosol] + Phosphate [cytosol]
   Genes: k141_21_338 or k141_21_399 or k141_21_74
   MetaNetX MNXR99504

36. Iron (III) transport via ABC system (FE3abc), EC 3.6.3.30
   ATP [cytosol] + Iron (Fe3+) [extracellular space] + H2O [cytosol] → ADP [cytosol] + Iron (Fe3+) [cytosol] + H+ [cytosol] + Phosphate [cytosol]
   Genes: k141_21_244 or k141_49_74 or k141_56_18 or k141_62_230 or k141_62_255
   Rhea 12332, 12333; MetaNetX MNXR99525

37. Ferric iron uptake, plasma membrane (FE3t)
   Iron (Fe3+) [extracellular space] ⇌ Iron (Fe3+) [cytosol]
   Genes: k141_62_365
   Rhea 34971, 34972; MetaNetX MNXR99522

38. Iron  III  dicitrate transport via ABC system (FEDCabc)
   ATP [cytosol] + 2 Citrate [extracellular space] + Iron (Fe3+) [extracellular space] + H2O [cytosol] → ADP [cytosol] + 2 Citrate [cytosol] + Iron (Fe3+) [cytosol] + H+ [cytosol] + Phosphate [cytosol]
   Genes: k141_21_338
   MetaNetX MNXR99538

39. D-fructose transport via PEP:Pyr PTS (FRUpts)
   D-Fructose [extracellular space] + Phosphoenolpyruvate [cytosol] → D-Fructose 1-phosphate [cytosol] + Pyruvate [cytosol]
   Genes: k141_62_278 or k141_62_282 or (k141_62_278 and k141_62_284)
   MetaNetX MNXR99661

40. Galactitol transport via PEP:Pyr PTS (GALTpts)
   Galactitol [extracellular space] + Phosphoenolpyruvate [cytosol] → Galactitol 1-phosphate [cytosol] + Pyruvate [cytosol]
   Genes: k141_62_278
   MetaNetX MNXR100018

41. D-galactose transport via ABC system (GALabc), EC 3.6.3.17
   ATP [cytosol] + D-Galactose [extracellular space] + H2O [cytosol] → ADP [cytosol] + D-Galactose [cytosol] + H+ [cytosol] + Phosphate [cytosol]
   Genes: k141_21_431 or (k141_60_20 and k141_60_21)
   MetaNetX MNXR100023

42. D galactose transport in via proton symport (GALt2)
   D-Galactose [extracellular space] + H+ [extracellular space] → D-Galactose [cytosol] + H+ [cytosol]
   Genes: k141_20_35
   Rhea 29019, 29020; MetaNetX MNXR100026

43. D-glucosamine transport via PEP:Pyr PTS (GAMpts)
   D-Glucosamine [extracellular space] + Phosphoenolpyruvate [cytosol] → D-Glucosamine 6-phosphate [cytosol] + Pyruvate [cytosol]
   Genes: k141_62_278 or k141_62_75
   MetaNetX MNXR100034

44. D gluconate transport via proton symport (GLCNt2ir)
   D Gluconate [extracellular space] + H+ [extracellular space] → D Gluconate [cytosol] + H+ [cytosol]
   Genes: k141_62_246
   Rhea 28831, 28832; MetaNetX MNXR100209

45. D-gluconate transport via proton symport, reversible (GLCNt2r)
   D-Gluconate [extracellular space] + H+ [extracellular space] → D-Gluconate [cytosol] + H+ [cytosol]
   Genes: k141_62_246
   Rhea 28831, 28832; MetaNetX MNXR100209

46. D-glucose transport via ABC system (GLCabc), EC 3.6.3.17
   ATP [cytosol] + D-Glucose [extracellular space] + H2O [cytosol] → ADP [cytosol] + D-Glucose [cytosol] + H+ [cytosol] + Phosphate [cytosol]
   Genes: (k141_18_21 and k141_19_7) or (k141_60_20 and k141_60_21) or (k141_55_36 and k141_58_9 and k141_62_335) or (k141_19_7 and k141_20_20 and k141_21_565 and k141_58_9)
   MetaNetX MNXR100236

47. D-glucose transport via PEP:Pyr PTS (GLCpts)
   D-Glucose [extracellular space] + Phosphoenolpyruvate [cytosol] → D-Glucose 6-phosphate [cytosol] + Pyruvate [cytosol]
   Genes: k141_62_278 or k141_62_75 or (k141_62_278 and k141_62_75)
   MetaNetX MNXR100237

48. L-glutamine transport via ABC system (GLNabc), EC 3.6.3.21
   ATP [cytosol] + L-Glutamine [extracellular space] + H2O [cytosol] → ADP [cytosol] + L-Glutamine [cytosol] + H+ [cytosol] + Phosphate [cytosol]
   Genes: k141_19_2 or k141_19_3 or k141_21_221 or k141_21_442 or k141_21_443 or k141_21_523 or (k141_21_440 and k141_21_523) or (k141_21_442 and k141_21_443) or (k141_19_5 and k141_21_537 and k141_64_45) or (k141_21_440 and k141_21_441 and k141_21_537 and k141_58_17) or (k141_21_442 and k141_21_535 and k141_21_537 and k141_21_538)
   Rhea 29895, 29896; MetaNetX MNXR100258

49. Glucan transport via ATP transporter (GLUCAN2abc)
   ATP [cytosol] + Beta-1,3/1,4-glucan (Barley, n=6, Glc beta1->3,4 Glc) [extracellular space] + H2O [cytosol] → ADP [cytosol] + Beta-1,3/1,4-glucan (Barley, n=6, Glc beta1->3,4 Glc) [cytosol] + H+ [cytosol] + Phosphate [cytosol]
   Genes: k141_21_309 and k141_62_143 and k141_62_144
   MetaNetX MNXR100279

50. Glucan transport via ATP transporter (GLUCANabc)
   ATP [cytosol] + Beta-1,3/1,4-glucan (Barley, n=4, Glc beta1->3,4 Glc) [extracellular space] + H2O [cytosol] → ADP [cytosol] + Beta-1,3/1,4-glucan (Barley, n=4, Glc beta1->3,4 Glc) [cytosol] + H+ [cytosol] + Phosphate [cytosol]
   Genes: k141_21_309 and k141_62_143 and k141_62_144
   MetaNetX MNXR100280

51. L-glutamate transport via ABC system (GLUabc), EC 3.6.3.21
   ATP [cytosol] + L-Glutamate [extracellular space] + H2O [cytosol] → ADP [cytosol] + L-Glutamate [cytosol] + H+ [cytosol] + Phosphate [cytosol]
   Genes: k141_19_2 or k141_19_3 or k141_21_221 or k141_21_442 or k141_21_443 or (k141_21_441 and k141_58_17) or (k141_21_442 and k141_21_443)
   Rhea 29035, 29036; MetaNetX MNXR100299

52. Glycine betaine transport via ABC system (GLYBabc)
   ATP [cytosol] + Glycine betaine [extracellular space] + H2O [cytosol] → ADP [cytosol] + Glycine betaine [cytosol] + H+ [cytosol] + Phosphate [cytosol]
   Genes: k141_21_176 or k141_21_26 or k141_49_74 or (k141_21_26 and k141_49_24) or (k141_49_23 and k141_49_24)
   Rhea 32783, 32784; MetaNetX MNXR100314

53. Sn-Glycerol 3-phosphate transport via ABC system (GLYC3Pabc), EC 3.6.3.20
   ATP [cytosol] + Glycerol 3-phosphate [extracellular space] + H2O [cytosol] → ADP [cytosol] + Glycerol 3-phosphate [cytosol] + H+ [cytosol] + Phosphate [cytosol]
   Genes: (k141_58_9 and k141_62_334 and k141_64_8) or (k141_60_28 and k141_62_334 and k141_62_337)
   Rhea 21668, 21669; MetaNetX MNXR100320

54. Glycine transport via ABC system (GLYabcpp)
   ATP [cytosol] + Glycine [periplasm] + H2O [cytosol] → ADP [cytosol] + Glycine [cytosol] + H+ [cytosol] + Phosphate [cytosol]
   Genes: (k141_21_441 and k141_21_537 and k141_64_44) or (k141_64_20 and k141_64_21 and k141_64_22 and k141_64_23)
   MetaNetX MNXR100367

55. Glutathione transport (GTHRDt2_1)
   ATP [cytosol] + Reduced glutathione [extracellular space] + H2O [cytosol] → ADP [cytosol] + Reduced glutathione [cytosol] + H+ [cytosol] + Phosphate [cytosol]
   Genes: k141_49_117 or (k141_19_3 and k141_21_443) or (k141_21_442 and k141_21_443) or (k141_49_117 and k141_49_89) or (k141_49_117 and k141_49_88 and k141_49_89)

56. H2s transport (diffusion) (H2St1)
   Hydrogen sulfide [cytosol] ⇌ Hydrogen sulfide [extracellular space]
   Genes: none (spontaneous)
   MetaNetX MNXR100494

57. L-histidine transport via ABC system (HISabc), EC 3.6.3.21
   ATP [cytosol] + H2O [cytosol] + L-Histidine [extracellular space] → ADP [cytosol] + H+ [cytosol] + L-Histidine [cytosol] + Phosphate [cytosol]
   Genes: k141_19_2 or k141_19_3 or k141_21_221 or k141_21_438 or k141_21_442 or k141_21_443 or k141_64_45
   Rhea 29891, 29892; MetaNetX MNXR100644

58. L histidine reversible transport via proton symport (HISt2r)
   H+ [extracellular space] + L-Histidine [extracellular space] → H+ [cytosol] + L-Histidine [cytosol]
   Genes: k141_56_88
   Rhea 37047, 37048; MetaNetX MNXR100645

59. Hydroxymethl pyrimidine phosphate ABC transport (HMPPtr)
   4-Amino-5-hydroxymethyl-2-methylpyrimidine [extracellular space] + ATP [cytosol] + H2O [cytosol] → 4-Amino-5-hydroxymethyl-2-methylpyrimidine [cytosol] + ADP [cytosol] + H+ [cytosol] + Phosphate [cytosol]
   Genes: k141_21_32 and k141_21_33

60. Hydroquinone transport inout via proton symport (HQNt6)
   H+ [extracellular space] + Hydroquinone [extracellular space] ⇌ H+ [cytosol] + Hydroquinone [cytosol]
   MetaNetX MNXR100703

61. L-isoleucine transport via ABC system (ILEabc)
   ATP [cytosol] + H2O [cytosol] + L-Isoleucine [extracellular space] → ADP [cytosol] + H+ [cytosol] + L-Isoleucine [cytosol] + Phosphate [cytosol]
   Genes: k141_19_2 or k141_19_3 or k141_21_221 or k141_21_442 or k141_21_443 or (k141_64_20 and k141_64_21 and k141_64_22 and k141_64_23)
   Rhea 29819, 29820; MetaNetX MNXR100821

62. L isoleucine reversible transport via proton symport (ILEt2r)
   H+ [extracellular space] + L-Isoleucine [extracellular space] → H+ [cytosol] + L-Isoleucine [cytosol]
   Genes: k141_21_374 or (k141_21_373 and k141_21_374)
   MetaNetX MNXR100822

63. Myo-Inositol transport (transport mechanism unknown - evidence from biolog data) (INOST_Et)
   Myo-Inositol [extracellular space] ⇌ Myo-Inositol [cytosol]

64. Inositol transport in via ABC transport (INSTabc)
   ATP [cytosol] + H2O [cytosol] + Myo-Inositol [extracellular space] → ADP [cytosol] + H+ [cytosol] + Myo-Inositol [cytosol] + Phosphate [cytosol]
   Genes: k141_20_19 and k141_58_9 and k141_60_21
   MetaNetX MNXR100846

65. Inositol transport in via proton symport (INSTt2)
   H+ [extracellular space] + Myo-Inositol [extracellular space] → H+ [cytosol] + Myo-Inositol [cytosol]
   Genes: k141_49_98
   MetaNetX MNXR100841

66. Lactose transport via ABC system (import) (LCTSabc)
   ATP [cytosol] + H2O [cytosol] + Lactose [extracellular space] → ADP [cytosol] + H+ [cytosol] + Lactose [cytosol] + Phosphate [cytosol]
   Genes: (k141_18_21 and k141_18_22) or (k141_18_21 and k141_19_7) or (k141_62_140 and k141_62_144)
   MetaNetX MNXR101024

67. Cysteate transport via ABC system (LCYSTabc)
   L-Cysteate [extracellular space] + ATP [cytosol] + H2O [cytosol] → L-Cysteate [cytosol] + ADP [cytosol] + H+ [cytosol] + Phosphate [cytosol]
   Genes: k141_62_20
   MetaNetX MNXR101033

68. L-leucine transport via ABC system (LEUabc)
   ATP [cytosol] + H2O [cytosol] + L-Leucine [extracellular space] → ADP [cytosol] + H+ [cytosol] + L-Leucine [cytosol] + Phosphate [cytosol]
   Genes: k141_19_2 or k141_19_3 or k141_21_221 or k141_21_442 or k141_21_443 or (k141_64_20 and k141_64_21 and k141_64_22 and k141_64_23)
   Rhea 29807, 29808; MetaNetX MNXR101054

69. L leucine reversible transport via proton symport (LEUt2r)
   H+ [extracellular space] + L-Leucine [extracellular space] → H+ [cytosol] + L-Leucine [cytosol]
   Genes: k141_21_374 or k141_21_547 or (k141_21_373 and k141_21_374)
   MetaNetX MNXR101055

70. Lipoate transport via proton symport (LIPOPBt)
   H+ [extracellular space] + Lipoate [extracellular space] → H+ [cytosol] + Lipoate [cytosol]
   Genes: k141_60_89

71. Laminoribiose transport via ABC-transporter (LMN2abc)
   ATP [cytosol] + H2O [cytosol] + Laminaribiose [extracellular space] → ADP [cytosol] + H+ [cytosol] + Laminaribiose [cytosol] + Phosphate [cytosol]
   Genes: (k141_60_20 and k141_60_21) or (k141_62_140 and k141_62_143 and k141_62_144)
   MetaNetX MNXR101099

72. MALTHPabc
   ATP [cytosol] + H2O [cytosol] + Maltoheptaose [extracellular space] → ADP [cytosol] + H+ [cytosol] + Maltoheptaose [cytosol] + Phosphate [cytosol]
   Genes: k141_55_36 and k141_58_9 and k141_62_335
   MetaNetX MNXR101352

73. Maltohexaose transport via ABC system (MALTHXabc)
   ATP [cytosol] + H2O [cytosol] + Maltohexaose [extracellular space] → ADP [cytosol] + H+ [cytosol] + Maltohexaose [cytosol] + Phosphate [cytosol]
   Genes: k141_58_9 and k141_60_20 and k141_60_21
   MetaNetX MNXR101353

74. Maltotriose transport via ABC system (MALTTRabc), EC 3.6.3
   ATP [cytosol] + H2O [cytosol] + Maltotriose [extracellular space] → ADP [cytosol] + H+ [cytosol] + Maltotriose [cytosol] + Phosphate [cytosol]
   Genes: k141_60_20 or (k141_60_20 and k141_60_21) or (k141_58_9 and k141_60_20 and k141_60_21)
   MetaNetX MNXR101358

75. Maltose transport via ABC system (MALTabc), EC 3.6.3.19
   ATP [cytosol] + H2O [cytosol] + Maltose [extracellular space] → ADP [cytosol] + H+ [cytosol] + Maltose [cytosol] + Phosphate [cytosol]
   Genes: k141_58_9 or k141_60_20 or (k141_18_21 and k141_19_7) or (k141_34_7 and k141_62_392) or (k141_60_20 and k141_60_21) or (k141_55_36 and k141_58_9 and k141_62_335) or (k141_19_7 and k141_20_20 and k141_21_565 and k141_58_9)
   Rhea 22132, 22133; MetaNetX MNXR101362

76. Maltose transport via PEP:Pyr PTS (MALTpts)
   Maltose [extracellular space] + Phosphoenolpyruvate [cytosol] → Maltose 6'-phosphate [cytosol] + Pyruvate [cytosol]
   Genes: k141_62_278 or k141_62_75 or (k141_62_278 and k141_62_75)
   MetaNetX MNXR101363

77. D-Malate transport (transport mechanism unknown - evidence from biolog data) (MAL_D_Et)
   D-Malate [extracellular space] ⇌ D-Malate [cytosol]

78. Mannobiose transport via ABC transporter (MANBabc)
   ATP [cytosol] + H2O [cytosol] + Mannobiose (beta-1,4) [extracellular space] → ADP [cytosol] + H+ [cytosol] + Mannobiose (beta-1,4) [cytosol] + Phosphate [cytosol]
   Genes: (k141_62_142 and k141_62_143) or (k141_49_91 and k141_62_142 and k141_62_143)
   MetaNetX MNXR101393

79. Mannotriose transport via ABC transporter (MANTRabc)
   ATP [cytosol] + H2O [cytosol] + Mannotriose (beta-1,4) [extracellular space] → ADP [cytosol] + H+ [cytosol] + Mannotriose (beta-1,4) [cytosol] + Phosphate [cytosol]
   Genes: k141_62_142 and k141_62_143
   MetaNetX MNXR101398

80. D-mannose transport via PEP:Pyr PTS (MANpts)
   D-Mannose [extracellular space] + Phosphoenolpyruvate [cytosol] → D-Mannose 6-phosphate [cytosol] + Pyruvate [cytosol]
   Genes: k141_62_278 or (k141_62_278 and k141_62_75)
   MetaNetX MNXR101401